AGORA2 Staphylococcus aureus subsp aureus CIG1770: Squalene and cholesterol synthesis
Organism: Staphylococcus aureus subsp aureus CIG1770
5 reactions and 6 genes.

- CoA + H+ + Hydroxymethylglutaryl-CoA <=> Acetoacetyl-CoA + Acetyl-CoA + H2O in the cytosol. Hydroxymethylglutaryl CoA synthase (EC 2.3.3.10), encoded by DH46_RS18855 or DH46_RS05825.
- ATP + (R)-mevalonate => (R)-5-phosphonatomevalonate(3-) + ADP + H+ in the cytosol. Mevalonate Kinase (ATP) Cytosol, encoded by DH46_RS09695.
- (R)-5-phosphonatomevalonate(3-) + ATP => (R)-5-Diphosphomevalonate + ADP in the cytosol. Phosphomevalonate Kinase, Cytosol, encoded by DH46_RS09705.
- (R)-5-Diphosphomevalonate + ATP => ADP + CO2 + Isopentenyl diphosphate + phosphate in the cytosol. Diphosphomevalonate Decarboxylase, Cytosol, encoded by DH46_RS09700.
- Isopentenyl diphosphate <=> Dimethylallyl diphosphate in the cytosol. Isopentenyl-Diphosphate D-Isomerase (EC 5.3.3.2), encoded by DH46_RS04700.